One subsystem of ecModel (SysBioChalmers/EnzymeConstrained_humanModels), a genome-scale metabolic model of Homo sapiens: 9 reactions and 8 genes.

reaction | equation | compartment | EC | gene rule | PMID
(No1) | FAD [cytosol] + H2O [cytosol] + 4.2735e-07 prot_P22413 [extracellular] => AMP [cytosol] + FMN [cytosol] + 2 H+ [cytosol] | several | - | ENPP1 | -
(arm) | FMN + H2O => pmet_HMR_6507 | cytosol | - | ACP1 or PXYLP1 or ACP6 or ACP7 | -
(No1) | 1.0767e-06 prot_P24666 [extracellular] + pmet_HMR_6507 [cytosol] => Pi [cytosol] + riboflavin [cytosol] | several | - | ACP1 | -
(No1) | ATP [cytosol] + riboflavin [cytosol] + 0.0027778 prot_Q969G6 [extracellular] => ADP [cytosol] + FMN [cytosol] + H+ [cytosol] | several | - | RFK | -
(No1) | ATP [cytosol] + FMN [cytosol] + H+ [cytosol] + 3.7534e-05 prot_Q8NFF5 [extracellular] => FAD [cytosol] + PPi [cytosol] | several | - | FLAD1 | -
(No2) | 0.00033793 prot_Q8TE99 [extracellular] + pmet_HMR_6507 [cytosol] => Pi [cytosol] + riboflavin [cytosol] | several | - | PXYLP1 | -
(No3) | 1.1574e-06 prot_Q9NPH0 [extracellular] + pmet_HMR_6507 [cytosol] => Pi [cytosol] + riboflavin [cytosol] | several | - | ACP6 | -
(No4) | 1.1574e-06 prot_Q6ZNF0 [extracellular] + pmet_HMR_6507 [cytosol] => Pi [cytosol] + riboflavin [cytosol] | several | - | ACP7 | -
(No1) | FAD [cytosol] + H+ [cytosol] + NADPH [cytosol] + 0.00092593 prot_P30043 [extracellular] => FADH2 [cytosol] + NADP+ [cytosol] | several | - | BLVRB | -

Genes: RFK, ACP1, PXYLP1, ACP6, ACP7, FLAD1, ENPP1, BLVRB

Subsystem: Riboflavin metabolism